One subsystem of GCF_902166105.1 (pascalaldo/bigg_models_data), a genome-scale metabolic model of an organism or community that the file does not name: 13 reactions and 20 genes.
The model file names no subsystems; reactions are grouped by the subsystem or pathway that their identifiers have in BiGG, VMH, KEGG or MetaCyc, so a group may be only a fragment of its pathway.

1. L-arginine transport via ABC system, EC 3.6.3.21
   L-Arginine [extracellular space] + ATP [cytosol] + H2O [cytosol] → ADP [cytosol] + L-Arginine [cytosol] + H+ [cytosol] + Phosphate [cytosol]
   Genes: CLOINNGCF_902166105_06730 or CLOINNGCF_902166105_06735 or CLOINNGCF_902166105_20910 or (CLOINNGCF_902166105_12825 and CLOINNGCF_902166105_12830 and CLOINNGCF_902166105_12835)

2. L-asparagine transport via ABC system
   L-Asparagine [extracellular space] + ATP [cytosol] + H2O [cytosol] → ADP [cytosol] + L-Asparagine [cytosol] + H+ [cytosol] + Phosphate [cytosol]
   Genes: CLOINNGCF_902166105_06730 or CLOINNGCF_902166105_06735 or CLOINNGCF_902166105_20910

3. Glycine transport via ABC system
   ATP [cytosol] + Glycine [extracellular space] + H2O [cytosol] → ADP [cytosol] + Glycine [cytosol] + H+ [cytosol] + Phosphate [cytosol]
   Genes: CLOINNGCF_902166105_06730 or CLOINNGCF_902166105_06735 or CLOINNGCF_902166105_20910

4. L-lysine transport via ABC system, EC 3.6.3.21
   ATP [cytosol] + H2O [cytosol] + L-Lysine [extracellular space] → ADP [cytosol] + H+ [cytosol] + L-Lysine [cytosol] + Phosphate [cytosol]
   Genes: CLOINNGCF_902166105_06730 or CLOINNGCF_902166105_06735 or CLOINNGCF_902166105_20910

5. NAabc
   ATP [cytosol] + H2O [cytosol] + Sodium [extracellular space] → ADP [cytosol] + H+ [cytosol] + Sodium [cytosol] + Phosphate [cytosol]
   Genes: CLOINNGCF_902166105_13045 or CLOINNGCF_902166105_19265

6. NO3abc
   ATP [cytosol] + H2O [cytosol] + Nitrate [extracellular space] → ADP [cytosol] + H+ [cytosol] + Nitrate [cytosol] + Phosphate [cytosol]
   Genes: CLOINNGCF_902166105_12680 or CLOINNGCF_902166105_22900 or (CLOINNGCF_902166105_20080 and CLOINNGCF_902166105_20085 and CLOINNGCF_902166105_20090)

7. PHEabc
   ATP [cytosol] + H2O [cytosol] + L-Phenylalanine [extracellular space] → ADP [cytosol] + H+ [cytosol] + L-Phenylalanine [cytosol] + Phosphate [cytosol]
   Genes: CLOINNGCF_902166105_06730 or CLOINNGCF_902166105_06735 or CLOINNGCF_902166105_20910

8. PPATabc
   ATP [cytosol] + H2O [cytosol] + Phosphonate [extracellular space] → ADP [cytosol] + H+ [cytosol] + Phosphate [cytosol] + Phosphonate [cytosol]
   Genes: CLOINNGCF_902166105_15745 or CLOINNGCF_902166105_15760

9. Raffinose transport via ABC system (import)
   ATP [cytosol] + H2O [cytosol] + Raffinose [extracellular space] → ADP [cytosol] + H+ [cytosol] + Phosphate [cytosol] + Raffinose [cytosol]

10. L-serine transport via ABC system
   ATP [cytosol] + H2O [cytosol] + L-Serine [extracellular space] → ADP [cytosol] + H+ [cytosol] + Phosphate [cytosol] + L-Serine [cytosol]
   Genes: CLOINNGCF_902166105_06730 or CLOINNGCF_902166105_06735 or CLOINNGCF_902166105_20910

11. L-threonine transport via ABC system
   ATP [cytosol] + H2O [cytosol] + L-Threonine [extracellular space] → ADP [cytosol] + H+ [cytosol] + Phosphate [cytosol] + L-Threonine [cytosol]
   Genes: CLOINNGCF_902166105_06730 or CLOINNGCF_902166105_06735 or CLOINNGCF_902166105_20910 or (CLOINNGCF_902166105_14145 and CLOINNGCF_902166105_14150 and CLOINNGCF_902166105_14155 and CLOINNGCF_902166105_14160 and CLOINNGCF_902166105_14165)

12. TRPabc
   ATP [cytosol] + H2O [cytosol] + L-Tryptophan [extracellular space] → ADP [cytosol] + H+ [cytosol] + Phosphate [cytosol] + L-Tryptophan [cytosol]
   Genes: CLOINNGCF_902166105_06730 or CLOINNGCF_902166105_06735 or CLOINNGCF_902166105_20910

13. TYRabc
   ATP [cytosol] + H2O [cytosol] + L-Tyrosine [extracellular space] → ADP [cytosol] + H+ [cytosol] + Phosphate [cytosol] + L-Tyrosine [cytosol]
   Genes: CLOINNGCF_902166105_06730 or CLOINNGCF_902166105_06735 or CLOINNGCF_902166105_20910

Genes: CLOINNGCF_902166105_06730, CLOINNGCF_902166105_06735, CLOINNGCF_902166105_20910, CLOINNGCF_902166105_12825, CLOINNGCF_902166105_12830, CLOINNGCF_902166105_12835, CLOINNGCF_902166105_13045, CLOINNGCF_902166105_19265, CLOINNGCF_902166105_12680, CLOINNGCF_902166105_22900, CLOINNGCF_902166105_20080, CLOINNGCF_902166105_20085, CLOINNGCF_902166105_20090, CLOINNGCF_902166105_15745, CLOINNGCF_902166105_15760, CLOINNGCF_902166105_14145, CLOINNGCF_902166105_14150, CLOINNGCF_902166105_14155, CLOINNGCF_902166105_14160, CLOINNGCF_902166105_14165

Subsystem: ATP-driven transport